One subsystem of Cecum.out.p_ctg.gfa.seq.fa.len.circular.fa.085 (ParkinsonLab/ChickenGIT_modeling), a genome-scale metabolic model of an organism or community that the file does not name: 5 reactions and 1 gene.

1. Phenylethylalcohol:NAD+ oxidoreductase, EC 1.1.1.1
   NAD + 2-phenylethanol <=> H+ + NADH + alpha-Tolualdehyde  (cytosol)
   Genes: Cecum_out_p_ctg_gfa_seq_fa_len_circular__919852_918704

2. 4-Hydroxyphenylethanol:NAD+ oxidoreductase, EC 1.1.1.1
   NAD + Tyrosol <=> H+ + NADH + 4-Hydroxyphenylacetaldehyde  (cytosol)
   Genes: Cecum_out_p_ctg_gfa_seq_fa_len_circular__919852_918704

3. p-Methylbenzaldehyde:NADP+ oxidoreductase, EC 1.2.1.28
   H2O + NADP + p-Tolualdehyde <=> 2 H+ + NADPH + Toluate  (cytosol)

4. rxn03934, EC 1.2.1.28
   H2O + NADP + o-Tolualdehyde <=> 2 H+ + NADPH + o-Toluate  (cytosol)

5. rxn03935, EC 1.2.1.28
   H2O + NADP + m-Tolualdehyde <=> 2 H+ + NADPH + m-toluate  (cytosol)

Subsystem: m-cresol degradation